# Cardiolipin Biosynthesis CL(10:0/22:0/23:0/a-25:0) (SMP0179112)

Organism: Homo sapiens
Category: Metabolite Pathway / Metabolic

## Description
Cardiolipin (CL) is an important component of the inner mitochondrial membrane where it constitutes about 20% of the total lipid composition. It is essential for the optimal function of numerous enzymes that are involved in mitochondrial energy metabolism (Wikipedia). Cardiolipin biosynthesis occurs mainly in the mitochondria, but there also exists an alternative synthesis route for CDP-diacylglycerol that takes place in the endoplasmic reticulum. This second route may supplement this pathway. All membrane-localized enzymes are coloured dark green in the image. First, dihydroxyacetone phosphate (or glycerone phosphate) from glycolysis is used by the cytosolic enzyme glycerol-3-phosphate dehydrogenase [NAD(+)] to synthesize sn-glycerol 3-phosphate. Second, the mitochondrial outer membrane enzyme glycerol-3-phosphate acyltransferase esterifies an acyl-group to the sn-1 position of sn-glycerol 3-phosphate to form 1-acyl-sn-glycerol 3-phosphate (lysophosphatidic acid or LPA). Third, the enzyme 1-acyl-sn-glycerol-3-phosphate acyltransferase converts LPA into phosphatidic acid (PA or 1,2-diacyl-sn-glycerol 3-phosphate) by esterifying an acyl-group to the sn-2 position of the glycerol backbone. PA is then transferred to the inner mitochondrial membrane to continue cardiolipin synthesis. Fourth, magnesium-dependent phosphatidate cytidylyltransferase catalyzes the conversion of PA into CDP-diacylglycerol. Fifth, CDP-diacylglycerol--glycerol-3-phosphate 3-phosphatidyltransferase synthesizes phosphatidylglycerophosphate (PGP). Sixth, phosphatidylglycerophosphatase and protein-tyrosine phosphatase dephosphorylates PGP to form phosphatidylglycerol (PG). Last, cardiolipin synthase catalyzes the synthesis of cardiolipin by transferring a phosphatidyl group from a second CDP-diacylglycerol to PG. It requires a divalent metal cation cofactor.

## References
PMID 16678169, PMID 21173190, PMID 22409430, PMID 18238778, PMID 24549054, PMID 7772607, PMID 14702039, PMID 17974005